Fatty acid oxidation in Helicobacter pylori Hp P 4
Subsystem of AGORA2 Helicobacter pylori Hp P 4, a genome-scale metabolic model of Helicobacter pylori Hp P 4, version 2.01. It holds 10 reactions and 7 genes.
Reactions are grouped by the subsystem they have in other AGORA2 strains.

1. acetyl-CoA C-acyltransferase (butanoyl-CoA) (r), EC 2.3.1.16
   Acetyl-CoA + Butanoyl-CoA ⇌ 3-Oxohexanoyl-CoA + CoA  (cytoplasm)
   Genes: AYS44_RS04290 or WP_001006939.1 or AYS44_RS04290
   MetaNetX MNXR343

2. acetyl-CoA C-acyltransferase (hexanoyl-CoA) (r), EC 2.3.1.16
   Acetyl-CoA + Hexanoyl-CoA (n-C6:0CoA) ⇌ 3-Oxooctanoyl-CoA + CoA  (cytoplasm)
   Genes: AYS44_RS04290
   MetaNetX MNXR344

3. acetyl-CoA C-acyltransferase (octanoyl-CoA) (r), EC 2.3.1.16
   Acetyl-CoA + Octanoyl-CoA (n-C8:0CoA) ⇌ 3-Oxodecanoyl-CoA + CoA  (cytoplasm)
   Genes: AYS44_RS04290
   MetaNetX MNXR345

4. acetyl-CoA C-acyltransferase (decanoyl-CoA) (r), EC 2.3.1.16
   Acetyl-CoA + Decanoyl-CoA (n-C10:0CoA) ⇌ 3-Oxododecanoyl-CoA + CoA  (cytoplasm)
   Genes: AYS44_RS04290
   MetaNetX MNXR346

5. acetyl-CoA C-acyltransferase (dodecanoyl-CoA) (r), EC 2.3.1.16
   Acetyl-CoA + Dodecanoyl-CoA (n-C12:0CoA) ⇌ 3-Oxotetradecanoyl-CoA + CoA  (cytoplasm)
   Genes: AYS44_RS04290
   MetaNetX MNXR347

6. acetyl-CoA C-acyltransferase (tetradecanoyl-CoA) (r), EC 2.3.1.16
   Acetyl-CoA + Tetradecanoyl-CoA (n-C14:0CoA) ⇌ 3-oxopalmitoyl-CoA(4-) + CoA  (cytoplasm)
   Genes: AYS44_RS04290
   MetaNetX MNXR348

7. O-Acylcarnitine acylhydrolase
   H2O + O-Acylcarnitine ⇌ R total + L-Carnitine + H+  (cytoplasm)
   Genes: WP_000542140.1

8. Fatty-Acyl-Acp Hydrolase, EC 3.1.2.14
   Dodecanoyl-ACP (n-C12:0ACP) + H2O ⇌ acyl carrier protein + laurate + H+  (cytoplasm)
   MetaNetX MNXR36855

9. Acetyl Coenzyme A Acp Transacylase, EC 2.3.1.38
   acyl carrier protein + Acetyl-CoA ⇌ Acetyl-ACP + CoA  (cytoplasm)
   Genes: AYS44_RS03605 and AYS44_RS01930
   MetaNetX MNXR35617

10. Palmitoyl-CoA:retinol O-acyltransferase
   O2 + Palmitoyl-CoA (n-C16:0CoA) + All-trans-Retinol → Retinyl Palmitate + CoA + H2O  (cytoplasm)
   Genes: AYS44_RS06110 or WP_001191493.1